formaldehyde assimilation III (dihydroxyacetone cycle) in Methanobrevibacter smithii ATCC 35061
Subsystem of Generated by homology with MetaCyc database (JunGeng/Microbiota-D3), a genome-scale metabolic model of Methanobrevibacter smithii ATCC 35061. It holds 4 reactions and 4 genes.

- beta-D-fructose 1,6-bisphosphate <=> glycerone phosphate + D-glyceraldehyde 3-phosphate in the system. fructose-bisphosphate aldolase;fructose-1,6-bisphosphate aldolase;D-fructose-1,6-bisphosphate D-glyceraldehyde-3-phosphate-lyase (glycerone-phosphate-forming);fructose bisphosphate aldolase;D-fructose 1,6-bisphosphate aldolase (EC 4.1.2.13), encoded by MSM_RS00265.
- D-glyceraldehyde 3-phosphate <=> glycerone phosphate in the system. triose phosphate isomerase;D-glyceraldehyde-3-phosphate aldose-ketose-isomerase;triosephosphate isomerase;triose-phosphate isomerase (EC 5.3.1.1), encoded by MSM_RS04625 or tpiA.
- ribose-5-phosphate <=> D-ribulose 5-phosphate in the system. ribose-5-phosphate isomerase;ribose-5-phosphate isomerase A;ribose 5-phosphate isomerase (EC 5.3.1.6), encoded by rpiA.
- ATP + 3-phospho-D-glycerate <=> ADP + 3-phospho-D-glyceroyl-phosphate in the system. phosphoglycerate kinase;3-phosphoglycerate kinase (EC 2.7.2.3), encoded by MSM_RS04625.